MicrobacteriumCGR1_model (morganerobert/MEMOTE-scores-Microbacterium-sp.CGR1-Acidithiobacillus-ferroxidans): Exchange and demand reactions
Organism: an organism or community that the file does not name
70 reactions.

Boundary reactions, extracellular space, leaves the system: 1 alpha D Galactosyl myo inositol; Meso-2,6-Diaminoheptanedioate; 3,4-Dihydroxybenzoate; 5-Dehydro-D-gluconate; O-Acetyl-L-serine; Agmatine; D-Alanine; L-Alanine; L-Arginine; L-Asparagine; L-Aspartate; beta-carotene; Cu+; Hydrogen cyanide; L-Cysteine; DAMP; Decanoate (n-C10:0); DCMP; DGMP; Dihydroxyacetone; DIMP; DUMP; Epimelibiose; Sn-Glycero-3-phosphocholine; Sn-Glycero-3-phosphoethanolamine; Glycerophosphoglycerol; Sn-Glycero-3-phospho-1-inositol; Glycerophosphoserine; Galactosylglycerol; L-Glutamine; L-Glutamate; D-Glyceraldehyde; (R)-Glycerate; GMP; L-Histidine; L-Homoserine; Hexanoate (n-C6:0); L-Idonate; L-Isoleucine; IMP; D-Lactate; L-Lactate; L-Leucine; Lipoate; L-Lysine; L-Malate; Maltopentaose; Maltotetraose; 2(alpha-D-Mannosyl)-D-glycerate; Melibiitol; Octanoate (n-C8:0); Phenylacetaldehyde; L-Phenylalanine; (R)-Pantothenate; L-Proline; D-Ribose; D-Sorbitol; D-Serine; L-Serine; L-Threonine; L-Tryptophan; L-Tyrosine; UMP; L-Valine; vanillate; Xanthosine 5'-phosphate; D-Xylose.

Boundary reactions, extracellular space, both ways: Beta-Alanine; D-Glucose; L-Methionine.